Transport in Segatella oris
Subsystem of 28135.5 (emmamglass/Bacterial_Pathogens_GENRE_Database), a genome-scale metabolic model of Segatella oris. It holds 42 reactions.
The model file names no subsystems; reactions are grouped by the subsystem or pathway that their identifiers have in BiGG, VMH, KEGG or MetaCyc, so a group may be only a fragment of its pathway.

1. Tetrathionate Reductase (rxn30534_c)
   Tetrathionate [extracellular] + Ubiquinol-8 [extracellular] <=> 2 H2S2O3 [cytosol] + Ubiquinone-8 [cytosol]

2. Tetrathionate Reductase (rxn13752_c)
   methymenaquinol 7 [extracellular] + Tetrathionate [extracellular] <=> methylmenaquinone 7 [cytosol] + 2 H2S2O3 [cytosol]

3. Sulfite Reductase (methylmenaquinone) (rxn13746_c)
   Sulfite [extracellular] + 3 methymenaquinol 7 [extracellular] <=> 3 H2O [cytosol] + H2S [cytosol] + 3 methylmenaquinone 7 [cytosol]

4. Fe (III) Reductase (methylmenaquinone 7: 2H per 2 e-) (rxn13703_c)
   2 fe3 [extracellular] + methymenaquinol 7 [extracellular] <=> 2 H+ [cytosol] + 2 Fe2+ [cytosol] + methylmenaquinone 7 [cytosol]

5. Manganese oxide reductase (rxn13724_c)
   2 H+ [extracellular] + Manganese(IV) oxide [extracellular] + methymenaquinol 7 [extracellular] <=> Mn2+ [cytosol] + 2 H2O [cytosol] + methylmenaquinone 7 [cytosol]

6. manganese transport in via proton symport (rxn05618_c), EC 2.A.55.-.-
   Mn2+ [extracellular] + H+ [extracellular] <=> Mn2+ [cytosol] + H+ [cytosol]

7. Co(III) Reductase: S. oneidensis (rxn13679_c)
   methymenaquinol 7 [extracellular] + 2 Co3+ [extracellular] <=> 2 H+ [cytosol] + 2 Co2+ [cytosol] + methylmenaquinone 7 [cytosol]

8. cobalt (Co+2) transport via diffusion (extracellular to periplasm) (rxn08241_c)
   Co2+ [extracellular] <=> Co2+ [cytosol]

9. sulfite transport via diffusion (extracellular to periplasm) (rxn09260_c)
   Sulfite [extracellular] <=> Sulfite [cytosol]

10. rxn11318 (rxn11318_c)
   4MOP [extracellular] <=> 4MOP [cytosol]

11. calcium (Ca+2) transport via diffusion (extracellular to periplasm) (rxn08186_c)
   Ca2+ [extracellular] <=> Ca2+ [cytosol]

12. Transport of dethiobiotin, mitochondrial (rxn13121_c)
   Dethiobiotin [extracellular] <=> Dethiobiotin [cytosol]

13. cytochrome-c reductase (ubiquinol8: 4 protons translocated) (rxn13689_c), EC 1.10.2.2
   2 Cytochrome c3+ [extracellular] + 2 H+ [extracellular] + Ubiquinol-8 [extracellular] <=> 4 H+ [cytosol] + 2 Cytochrome c2+ [cytosol] + Ubiquinone-8 [cytosol]

14. L-Aspartate Oxidase (rxn13664_c)
   H2O [extracellular] + Sulfite [extracellular] + 2 Cytochrome c3+ [extracellular] <=> Sulfate [cytosol] + 3 H+ [cytosol] + 2 Cytochrome c2+ [cytosol]

15. glycerophoglycerol transport via diffusion (extracellular to periplasm) (rxn08562_c)
   Glycerophosphoglycerol [extracellular] <=> Glycerophosphoglycerol [cytosol]

16. magnesium (Mg+2) transport in/out via proton antiport (periplasm) (rxn08921_c)
   2 H+ [extracellular] + Mg [extracellular] <=> 2 H+ [cytosol] + Mg [cytosol]

17. Cotransport of L-histidine and H+ (rxn44825_c)
   2 L-Histidine [extracellular] + 2 H+ [extracellular] <=> 2 H+ [cytosol] + 2 L-Histidine [cytosol]

18. electrogenic potassium:proton antiport (rxn41398_c)
   2 H+ [extracellular] + K+ [extracellular] <=> 2 H+ [cytosol] + K+ [cytosol]

19. Mitochondrial thiamine pyrophosphate carrier 1 (rxn13096_c)
   TPP [extracellular] <=> TPP [cytosol]

20. Light_rxn_1 (rxn31584_c)
   2 NADPH [cytosol] + O2 [cytosol] + 14 H+ [cytosol] => 2 H2O [extracellular] + 2 NADP [cytosol] + 12 H+ [extracellular]

21. Trans-Rxnbwi-115637.Ce.Maizeexp.Trp_Trp (rxn05663_c), EC 2.A.3.1.-
   L-Tryptophan [extracellular] + H+ [extracellular] <=> L-Tryptophan [cytosol] + H+ [cytosol]

22. Trans-Rxnbwi-115637.Ce.Maizeexp.Tyr_Tyr (rxn05301_c), EC 2.A.3.1.-
   L-Tyrosine [extracellular] + H+ [extracellular] <=> H+ [cytosol] + L-Tyrosine [cytosol]

23. Chloride/Proton Antiport (rxn08233_c)
   2 Cl- [extracellular] + H+ [extracellular] <=> H+ [cytosol] + 2 Cl- [cytosol]

24. Cotransport of L-alanine and H+ (rxn47859_c)
   2 L-Alanine [extracellular] + 2 H+ [extracellular] <=> 2 L-Alanine [cytosol] + 2 H+ [cytosol]

25. Cotransport of L-leucine and H+ (rxn46214_c)
   2 H+ [extracellular] + 2 L-Leucine [extracellular] <=> 2 H+ [cytosol] + 2 L-Leucine [cytosol]

26. Ferric Iron Updtake (Oxidizing), Plasma Membrane (rxn34424_c)
   O2 [extracellular] + 4 H+ [extracellular] + 4 Fe2+ [extracellular] <=> 2 H2O [cytosol] + 4 fe3 [cytosol]

27. - (rxn32502_c)
   L-Glutamate [extracellular] + L-Proline [extracellular] <=> L-Glutamate [cytosol] + L-Proline [cytosol]

28. sodium independent glutamine/arginine exchange (rxn27379_c)
   L-Arginine [extracellular] + L-Glutamine [extracellular] <=> L-Arginine [cytosol] + L-Glutamine [cytosol]

29. L-Lysine Transport Out Via Proton Antiport Reversible (rxn05305_c)
   L-Lysine [extracellular] + H+ [extracellular] <=> L-Lysine [cytosol] + H+ [cytosol]

30. Cotransport of L-cysteine and H+ (rxn47074_c)
   2 H+ [extracellular] + 2 L-Cysteine [extracellular] <=> 2 H+ [cytosol] + 2 L-Cysteine [cytosol]

31. Cotransport of L-glycine and H+ (rxn42058_c)
   2 Glycine [extracellular] + 2 H+ [extracellular] <=> 2 Glycine [cytosol] + 2 H+ [cytosol]

32. Cotransport of L-serine and H+ (rxn42988_c)
   2 L-Serine [extracellular] + 2 H+ [extracellular] <=> 2 L-Serine [cytosol] + 2 H+ [cytosol]

33. Cotransport of L-methionine and H+ (rxn47471_c)
   2 L-Methionine [extracellular] + 2 H+ [extracellular] <=> 2 L-Methionine [cytosol] + 2 H+ [cytosol]

34. L-threonine  via sodium symport (periplasm) (rxn09306_c)
   L-Threonine [extracellular] + Na+ [extracellular] <=> L-Threonine [cytosol] + Na+ [cytosol]

35. L-Isoleucine Transport In Via Sodium Symport (rxn05241_c)
   L-Isoleucine [extracellular] + Na+ [extracellular] <=> L-Isoleucine [cytosol] + Na+ [cytosol]

36. L-Valine Transport In Via Sodium Symport (rxn05242_c)
   L-Valine [extracellular] + Na+ [extracellular] <=> L-Valine [cytosol] + Na+ [cytosol]

37. Cotransport of L-phenylalanine and H+ (rxn40745_c)
   2 L-Phenylalanine [extracellular] + 2 H+ [extracellular] <=> 2 L-Phenylalanine [cytosol] + 2 H+ [cytosol]

38. Trans-Rxnavi-26568.Ce (rxn05468_c)
   O2 [extracellular] <=> O2 [cytosol]

39. L-asparate transport via proton symport (3 H) (rxn10155_c)
   L-Aspartate [extracellular] + 3 H+ [extracellular] <=> L-Aspartate [cytosol] + 3 H+ [cytosol]

40. Light_rxn_2 (rxn31585_c)
   3 Phosphate [extracellular] + 3 ADP [cytosol] + 14 H+ [extracellular] <=> 3 H2O [cytosol] + 3 ATP [cytosol] + 11 H+ [cytosol]

41. ADP:ATP exchange (rxn45866_c)
   Phosphate [extracellular] <=> ATP [cytosol] + ADP [cytosol] + Phosphate [cytosol]

42. Asparagine/Na+ symporter (rxn34491_c)
   L-Asparagine [extracellular] + Na+ [extracellular] <=> L-Asparagine [cytosol] + Na+ [cytosol]